Macromolecule biosynthesis in Staphylococcus aureus subsp. aureus MW2
Subsystem of Staphylococcus_aureus_subsp._aureus_MW2_SEED_model (yw595/SEED), a genome-scale metabolic model of Staphylococcus aureus subsp. aureus MW2. It holds 3 reactions and 112 genes.

reaction | equation | compartment | EC | gene rule | PMID
rxn13782: Protein biosynthesis | → Protein biosynthesis | cytosol | - | (peg.1840 and peg.1841 and peg.1842 and peg.472 and peg.500 and peg.501 and peg.1021 and peg.1022 and peg.1622 and peg.1623 and peg.2044 and peg.1344 and peg.1626 and peg.878 and peg.1701 and peg.1139 and peg.1527 and peg.1671 and peg.464 and peg.1099 and peg.2632 and peg.2142 and peg.2144 and peg.2145 and peg.2146 and peg.1107 and peg.1010 and peg.9 and peg.1146 and peg.1503 and peg.341 and peg.343 and peg.1076 and peg.445 and peg.1580 and peg.1581 and peg.1568 and peg.493 and peg.494 and peg.495 and peg.1607 and peg.2136 and peg.2137 and peg.1156 and peg.1537 and peg.1662 and peg.15 and peg.1124 and peg.571 and peg.1121 and peg.483 and peg.485 and peg.1595 and peg.1597) or (peg.1840 and peg.1841 and peg.1842 and peg.472 and peg.500 and peg.501 and peg.1021 and peg.1022 and peg.1622 and peg.1623 and peg.2044 and peg.1344 and peg.1626 and peg.878 and peg.1701 and peg.1139 and peg.1527 and peg.1671 and peg.464 and peg.1099 and peg.2632 and peg.2142 and peg.2144 and peg.2145 and peg.2146 and peg.1107 and peg.1010 and peg.9 and peg.1146 and peg.2150 and peg.2151 and peg.2152 and peg.2153 and peg.2154 and peg.2155 and peg.2156 and peg.2157 and peg.2158 and peg.2159 and peg.2160 and peg.2675 and peg.2162 and peg.2163 and peg.2164 and peg.2165 and peg.2166 and peg.2167 and peg.2168 and peg.2169 and peg.2170 and peg.341 and peg.343 and peg.1076 and peg.445 and peg.1580 and peg.1581 and peg.1568 and peg.493 and peg.494 and peg.495 and peg.1607 and peg.2136 and peg.2137 and peg.1156 and peg.1537 and peg.1662 and peg.15 and peg.1124 and peg.571 and peg.1121 and peg.483 and peg.485 and peg.1595 and peg.1597) | -
rxn13783: DNA replication | → DNA replication | cytosol | - | (peg.1147 and peg.1241 and peg.1242 and peg.1095 and peg.16 and peg.1538 and peg.1448 and peg.1449 and peg.1133 and peg.1845 and peg.1846 and peg.1362 and peg.1 and peg.2 and peg.439 and peg.433 and peg.1514 and peg.1627 and peg.1117 and peg.5 and peg.6 and peg.342) or (peg.1646 and peg.1241 and peg.1242 and peg.1095 and peg.16 and peg.1538 and peg.1448 and peg.1449 and peg.1133 and peg.1845 and peg.1846 and peg.1362 and peg.1 and peg.2 and peg.439 and peg.433 and peg.1514 and peg.1627 and peg.1117 and peg.5 and peg.6 and peg.342) or (peg.1147 and peg.1241 and peg.1242 and peg.1095 and peg.16 and peg.1538 and peg.1448 and peg.1449 and peg.1133 and peg.1845 and peg.1846 and peg.1362 and peg.1 and peg.2 and peg.439 and peg.433 and peg.1514 and peg.1627 and peg.1117 and peg.5 and peg.6 and peg.2021) or (peg.1646 and peg.1241 and peg.1242 and peg.1095 and peg.16 and peg.1538 and peg.1448 and peg.1449 and peg.1133 and peg.1845 and peg.1846 and peg.1362 and peg.1 and peg.2 and peg.439 and peg.433 and peg.1514 and peg.1627 and peg.1117 and peg.5 and peg.6 and peg.2021) | -
rxn13784: RNA transcription | → RNA transcription | cytosol | - | peg.1513 and peg.497 and peg.498 and peg.1571 and peg.1123 and peg.18 and peg.19 and peg.1116 and peg.1149 and peg.1347 and peg.2631 and peg.2143 and peg.1796 | -